AGORA2 Bacillus cereus VDM034: Methionine and cysteine metabolism
Organism: Bacillus cereus VDM034
38 reactions and 76 genes.

1. 2-Hydroxy-3-keto-5-methylthiopentenyl-1-phosphate isomerase, EC 5.3.2.5
   2-Hydroxy-3-keto-5-methylthiopentenyl-1-phosphate -> 2,3-diketo-5-methylthio-1-phosphopentane  (cytosol)
   Genes: WP_002190561.1 or IKO_RS16360

2. Acireductone Synthase (Homo Sapiens)
   2,3-diketo-5-methylthio-1-phosphopentane + H2O -> 1,2-Dihydroxy-5-(Methylthio)Pent-1-En-3-One + H+ + phosphate  (cytosol)
   Genes: IKO_RS16365 or WP_002128925.1

3. Acireductone Dixoygenase 1 (Homo Sapiens)
   1,2-Dihydroxy-5-(Methylthio)Pent-1-En-3-One + O2 -> 2-keto-4-methylthiobutyrate + Formate + H+  (cytosol)
   Genes: IKO_RS16375

4. 2-keto-4-methylthiobutyrate transamination, EC 2.6.1.5, 2.6.1.57
   2-keto-4-methylthiobutyrate + L-glutamate -> 2-Oxoglutarate + L-methionine  (cytosol)
   Genes: IKO_RS16355

5. Methionine Adenosyltransferase, EC 2.5.1.6
   ATP + H2O + L-methionine -> S-Adenosyl-L-methionine + phosphate + Diphosphate  (cytosol)
   Genes: IKO_RS19910

6. Methyltransferase, EC 2.1.1.-
   5 Methyltetrahydropteroyltri L glutamate + S-Adenosyl-L-homocysteine + H+ <-> S-Adenosyl-L-methionine + Tetrahydropteroyltri L glutamate  (cytosol)
   Genes: WP_002190544.1 or IKO_RS16190

7. S-Adenosyl-L-methionine DNA cytosine-5--methyltransferase
   S-Adenosyl-L-methionine + DNA cytosine -> S-Adenosyl-L-homocysteine + DNA 5-methylcytosine + H+  (cytosol)
   Genes: IKO_RS18055

8. Adenosylhomocysteinase, EC 3.3.1.1
   S-Adenosyl-L-homocysteine + H2O <-> Adenosine + L-homocysteine  (cytosol)
   Genes: IKO_RS05435 or WP_002191773.1 or IKO_RS26860 or IKO_RS11545 or WP_002141638.1 or WP_002191377.1 or WP_002013428.1 or IKO_RS11550 or WP_002012770.1 or WP_002186259.1 or WP_002188899.1

9. O-Acetyl-L-homoserine acetate-lyase, EC 2.5.1.49
   O-Acetyl-L-homoserine + Reduced thioredoxin + thiosulfate(2-) <-> Acetate + H+ + L-homocysteine + Sulfite + Oxidized thioredoxin  (cytosol)
   Genes: IKO_RS17490 or IKO_RS23000

10. cysteine synthase (Thiosulfate), EC 2.5.1.47
   O-Acetyl-L-serine + Reduced thioredoxin + thiosulfate(2-) <-> Acetate + L-cysteine + H+ + Sulfite + Oxidized thioredoxin  (cytosol)
   Genes: IKO_RS23780 or IKO_RS06155 or WP_002190734.1

11. Cysteine Desulfhydrase, EC 4.4.1.1
   L-cysteine + H2O -> Hydrogen sulfide + Ammonium + Pyruvate  (cytosol)
   Genes: IKO_RS18040 or (WP_002088638.1 or IKO_RS20615 or WP_002034121.1 or WP_002191051.1 or IKO_RS17495)

12. O-acetylhomoserine (thiol)-lyase, EC 2.5.1.49
   O-Acetyl-L-homoserine + Hydrogen sulfide -> Acetate + H+ + L-homocysteine  (cytosol)
   Genes: 1053248.3.4755.peg

13. Cystathionine Beta-Synthase, EC 4.2.1.22
   L-homocysteine + L-serine -> L-cystathionine + H2O  (cytosol)
   Genes: 1053248.3.1266_5.peg or 1053248.3.3732_8.peg or 1053248.3.4905_5.peg

14. Cystathionine G-Lyase, EC 4.4.1.1
   L-cystathionine + H2O -> 2-Oxobutanoate + L-cysteine + Ammonium  (cytosol)
   Genes: IKO_RS18040

15. O-Acetyl-L-homoserine succinate-lyase (adding cysteine), EC 2.5.1.48
   O-Acetyl-L-homoserine + L-cysteine -> Acetate + L-cystathionine + H+  (cytosol)
   Genes: 1053248.3.3616.peg

16. cystathionine b-lyase, EC 4.4.1.8
   L-cystathionine + H2O -> L-homocysteine + Ammonium + Pyruvate  (cytosol)
   Genes: 1053248.3.3617_18.peg

17. Methionine Synthase, EC 2.1.1.13
   5-Methyltetrahydrofolate + L-homocysteine -> H+ + L-methionine + 5,6,7,8-Tetrahydrofolate  (cytosol)
   Genes: 1053248.3.3614.peg

18. methionine g lyase, EC 4.4.1.11
   H2O + L-methionine -> 2-Oxobutanoate + Methanethiol + Ammonium  (cytosol)
   Genes: WP_002190117.1

19. L-methionine methanethiol-lyase
   L-methionine <-> 2-Aminobut-2-enoate + Methanethiol  (cytosol)
   Genes: WP_002190117.1

20. L-methionine-S-oxide reductase, reversible, EC 1.8.4.13, 1.8.4.14
   L-Methionine Sulfoxide + Reduced thioredoxin <-> H2O + L-methionine + Oxidized thioredoxin  (cytosol)
   Genes: IKO_RS06205 or IKO_RS23135

21. 5 methyltetrahydropteroyltriglutamate homocysteine S methyltransferase, EC 2.1.1.14
   5 Methyltetrahydropteroyltri L glutamate + L-homocysteine -> L-methionine + Tetrahydropteroyltri L glutamate  (cytosol)
   Genes: 1053248.3.3349_18.peg

22. 3-sulfolactate bisulfite-lyase
   3-Sulfolactate <-> H+ + Pyruvate + Sulfite  (cytosol)
   Genes: IKO_RS21930 or WP_002188408.1 or IKO_RS12345 or IKO_RS01620 or IKO_RS11800

23. 3-Mercaptopyruvate:Cyanide Sulfurtransferase, EC 2.8.1.2
   3-mercaptopyruvate + Sulfite -> Pyruvate + thiosulfate(2-)  (cytosol)
   Genes: IKO_RS16765 or WP_002014986.1

24. O-succinylhomoserine lyase reversible, EC 4.2.99.9
   L-cysteine + O-Succinyl-L-homoserine <-> L-cystathionine + H+ + Succinate  (cytosol)
   Genes: WP_002015129.1 or IKO_RS17490

25. cysteine synthase, EC 2.5.1.47
   O-Acetyl-L-serine + Hydrogen sulfide -> Acetate + L-cysteine + H+  (cytosol)
   Genes: 1053248.3.1266_5.peg or 1053248.3.3732_8.peg or 1053248.3.4905_5.peg

26. O-succinylhomoserine lyase (H2S), irreversible, EC 4.2.99.9
   Hydrogen sulfide + O-Succinyl-L-homoserine -> H+ + L-homocysteine + Succinate  (cytosol)
   Genes: IKO_RS23000

27. S-adenosylhomocysteine nucleosidase reversible, EC 3.2.2.9
   S-Adenosyl-L-homocysteine + H2O <-> Adenine + S-Ribosyl-L-homocysteine  (cytosol)
   Genes: (IKO_RS11025 or IKO_RS11020 or WP_002189680.1 or IKO_RS18050 or IKO_RS09600) and (WP_002190177.1 or IKO_RS11020 or IKO_RS11025 or IKO_RS09600 or IKO_RS18050)

28. S-ribosylhomocysteine cleavage enzyme, EC 4.4.1.21
   S-Ribosyl-L-homocysteine -> 4,5-dihydroxy-2,3-pentanedione + L-homocysteine  (cytosol)
   Genes: IKO_RS20085 or WP_001141371.1

29. S-adenosyl-L-methionine:(S)-corytuberine N-methyltransferase
   S-Adenosyl-L-methionine + (S)-Corytuberine <-> S-Adenosyl-L-homocysteine + Magnoflorine  (cytosol)
   Genes: IKO_RS03470 or WP_002186420.1

30. S-adenosyl-L-methionine:S-adenosyl-L-methionine 3-amino-3-carboxypropyltransferase
   3 S-Adenosyl-L-methionine <-> 3 5-Methylthioadenosine + 4 H+ + Nicotianamine  (cytosol)
   Genes: IKO_RS23780 or IKO_RS06155 or WP_002190734.1

31. homoserine O-trans-acetylase, EC 2.3.1.31
   Acetyl-CoA + L-homoserine <-> O-Acetyl-L-homoserine + CoA  (cytosol)
   Genes: 1053248.3.4077.peg

32. homoserine O-succinyltransferase, EC 2.3.1.46
   L-homoserine + Succinyl-CoA -> CoA + O-Succinyl-L-homoserine  (cytosol)
   Genes: 1053248.3.4754.peg

33. O-succinylhomoserine lyase (elimination)
   H2O + O-Succinyl-L-homoserine -> 2-Oxobutanoate + H+ + Ammonium + Succinate  (cytosol)
   Genes: WP_002015129.1 or IKO_RS17490

34. 3-Mercaptolactate:NAD+ Oxidoreductase, EC 1.1.1.27
   3-Mercaptolactate + NAD+ <-> H+ + 3-mercaptopyruvate + NADH  (cytosol)
   Genes: WP_002012312.1 or IKO_RS20515 or IKO_RS21045 or WP_002129674.1 or IKO_RS06700 or WP_002034621.1

35. 3-Mercaptopyruvate Sulfurtransferase, EC 2.8.1.2
   hydrogen cyanide + 3-mercaptopyruvate -> H+ + Pyruvate + thiocyanate  (cytosol)
   Genes: WP_002014986.1 or IKO_RS16765

36. RE3009C
   Phosphoadenosine phosphosulfate + Reduced thioredoxin -> 2 H+ + adenosine 3,5-bismonophosphate(4-) + Sulfite + Oxidized thioredoxin  (cytosol)
   Genes: IKO_RS04595 and IKO_RS04595

37. Serine acetyltransferase (EC 2.3.1.30)
   Acetyl-CoA + L-serine -> O-Acetyl-L-serine + CoA  (cytosol)
   Genes: 1053248.3.3326_3.peg or 1053248.3.5336_1.peg

38. L-Serine Ammonia-Lyase Ec:4.3.1.17
   L-serine -> Ammonium + Pyruvate  (cytosol)
   Genes: (IKO_RS24495 or IKO_RS16925) and (IKO_RS16930 or IKO_RS24500)